Cardiolipin Biosynthesis CL(i-16:0/17:0/18:2(9Z,11Z)/20:0) (SMP0237840)

Organism: Homo sapiens
Category: Metabolite Pathway / Metabolic

Reactions among these elements
1. Dihydroxyacetone phosphate + NADH => Glycerol 3-phosphate + NAD; catalysed by Glycerol-3-phosphate dehydrogenase [NAD(+)], cytoplasmic (GPD1)

Proteins
Glycerol-3-phosphate dehydrogenase [NAD(+)], cytoplasmic (GPD1, P21695); 1-Acyl-sn-glycerol-3-phosphate acyltransferase epsilon (AGPAT5, Q9NUQ2); Phosphatidate cytidylyltransferase 2 (CDS2, O95674); CDP-diacylglycerol--glycerol-3-phosphate 3-phosphatidyltransferase, mitochondrial (PGS1, Q32NB8); Phosphatidylglycerophosphatase and protein-tyrosine phosphatase 1 (PTPMT1, Q8WUK0); Cardiolipin synthase (CRLS1, Q9UJA2); Glycerol-3-phosphate acyltransferase

Genes in the diagram
GPAM

Metabolites
Coenzyme A; Cytidine monophosphate; Cytidine triphosphate; Dihydroxyacetone phosphate; Glycerol 3-phosphate; Heptadecanoyl-CoA; Hydrogen Ion; Isohexadecanoyl-CoA; NAD; NADH; PG(16:0/16:0); Phosphate; Pyrophosphate; Water

Summary
Cardiolipin (CL) is an important component of the inner mitochondrial membrane where it constitutes about 20% of the total lipid composition. It is essential for the optimal function of numerous enzymes that are involved in mitochondrial energy metabolism (Wikipedia). Cardiolipin biosynthesis occurs mainly in the mitochondria, but there also exists an alternative synthesis route for CDP-diacylglycerol that takes place in the endoplasmic reticulum. This second route may supplement this pathway. All membrane-localized enzymes are coloured dark green in the image. First, dihydroxyacetone phosphate (or glycerone phosphate) from glycolysis is used by the cytosolic enzyme glycerol-3-phosphate dehydrogenase [NAD(+)] to synthesize sn-glycerol 3-phosphate. Second, the mitochondrial outer membrane enzyme glycerol-3-phosphate acyltransferase esterifies an acyl-group to the sn-1 position of sn-glycerol 3-phosphate to form 1-acyl-sn-glycerol 3-phosphate (lysophosphatidic acid or LPA). Third, the enzyme 1-acyl-sn-glycerol-3-phosphate acyltransferase converts LPA into phosphatidic acid (PA or 1,2-diacyl-sn-glycerol 3-phosphate) by esterifying an acyl-group to the sn-2 position of the glycerol backbone. PA is then transferred to the inner mitochondrial membrane to continue cardiolipin synthesis. Fourth, magnesium-dependent phosphatidate cytidylyltransferase catalyzes the conversion of PA into CDP-diacylglycerol. Fifth, CDP-diacylglycerol--glycerol-3-phosphate 3-phosphatidyltransferase synthesizes phosphatidylglycerophosphate (PGP). Sixth, phosphatidylglycerophosphatase and protein-tyrosine phosphatase dephosphorylates PGP to form phosphatidylglycerol (PG). Last, cardiolipin synthase catalyzes the synthesis of cardiolipin by transferring a phosphatidyl group from a second CDP-diacylglycerol to PG. It requires a divalent metal cation cofactor.

References
PMID 16678169, PMID 21173190, PMID 22409430, PMID 18238778, PMID 16460752, PMID 24549054, PMID 7772607, PMID 14702039, PMID 17974005